AGORA2 Escherichia coli B7A: Vitamin A metabolism
Organism: Escherichia coli B7A
6 reactions and 13 genes.

reaction | equation | compartment | EC | gene rule | PMID
Retinol Dehydrogenase (All-Trans) | NAD+ + All-trans-Retinol ⇌ H+ + NADH + All-trans-Retinal | cytosol | 1.1.1.1, 1.1.1.105 | WP_000061766.1 or L960_RS02510 or L960_RS16415 or L960_RS10205 or WP_000737352.1 or L960_RS12605 or L960_RS03595 or WP_001443420.1 | -
Retinal Dehydrogenase | H2O + NAD+ + All-trans-Retinal → 2 H+ + NADH + all-trans-retinoate | cytosol | 1.2.1.36 | L960_RS03150 | -
Retinol Isomerase (11-Cis) | All-trans-Retinol ⇌ 11-cis-retinol | cytosol | 5.2.1.7 | WP_001216325.1 | -
Long-Chain-Alcohol O-Fatty-Acyltransferase | Palmitoyl-CoA (n-C16:0CoA) + 11-cis-retinol ⇌ 11-Cis-Retinyl-Palmitate + CoA | cytosol | 2.3.1.75, 2.3.1.76, 2.3.1.135 | WP_001297321.1 or WP_000086722.1 or L960_RS23720 | -
Acyl-CoA:retinol O-acyltransferase | Acyl coenzyme A + All-trans-Retinol ⇌ Retinyl Ester + CoA + H+ | cytosol | - | L960_RS23720 or WP_000086722.1 or WP_001297321.1 | -
retinal:NAD+ oxidoreductase | 9-cis-Retinal + H2O + NAD+ ⇌ 9-cis-retinoate + 2 H+ + NADH | cytosol | - | L960_RS03150 | -